Glucosinolate biosynthesis in Campylobacter jejuni subsp. jejuni serotype O:2 (strain NCTC 11168)
Subsystem of Path2Models BMID000000141689, a genome-scale metabolic model of Campylobacter jejuni subsp. jejuni serotype O:2 (strain NCTC 11168). It holds 3 reactions and 1 gene.
The model assigns no subsystems; reactions are grouped by the KEGG pathway of their KEGG reaction, so a group may be only a fragment of its pathway. Arrows are two-way because the pipeline did not curate directions.

1. L-Valine:2-oxoglutarate aminotransferase (MNXR32586_i), EC 2.6.1.42, 2.6.1.6
   3-methyl-2-oxobutanoate + L-glutamate <-> L-valine zwitterion + 2-oxoglutarate  (intracellular)
   Genes: ilvE

2. L-Isoleucine:2-oxoglutarate aminotransferase (MNXR31743_i), EC 2.6.1.42, 2.6.1.67
   2-oxoglutarate + L-isoleucine zwitterion <-> (S)-3-methyl-2-oxovalerate + L-glutamate  (intracellular)
   Genes: ilvE

3. L-Leucine:2-oxoglutarate aminotransferase (MNXR31792_i), EC 2.6.1.42, 2.6.1.6, 2.6.1.67
   4-methyl-2-oxopentanoate + L-glutamate <-> L-leucine zwitterion + 2-oxoglutarate  (intracellular)
   Genes: ilvE